Naphthalene degradation - Erwinia pyrifoliae Ep1/96
KEGG pathway epy00626
Organism: Erwinia pyrifoliae Ep1/96 (Prokaryotes > Bacteria > Enterobacteria > Erwinia)
Derived from the reference map by orthology, which does not show that the pathway is active here.
Class: Metabolism > Xenobiotics biodegradation and metabolism

## Reactions
  1-Hydroxymethylnaphthalene => 1-Naphthaldehyde. 1-Hydroxymethylnaphthalene + NAD+ <=> 1-Naphthaldehyde + NADH + H+ (R06917, EC 1.1.1.1). Catalysed by S-(hydroxymethyl)glutathione dehydrogenase / alcohol dehydrogenase: adhC (EpC_13460); alcohol dehydrogenase, propanol-preferring: adhP (EpC_25500).
  (2-Naphthyl)methanol => 2-Naphthaldehyde. (2-Naphthyl)methanol + NAD+ <=> 2-Naphthaldehyde + NADH + H+ (R06927, EC 1.1.1.1). Catalysed by S-(hydroxymethyl)glutathione dehydrogenase / alcohol dehydrogenase: adhC; alcohol dehydrogenase, propanol-preferring: adhP.
